SRR9275558.asm1 (Gibbons-Lab/2021_microbiome_course_data): Nucleotides
Organism: an organism or community that the file does not name
3 reactions and 1 gene.
The model file names no subsystems; reactions are grouped by the subsystem or pathway that their identifiers have in BiGG, VMH, KEGG or MetaCyc, so a group may be only a fragment of its pathway.

- DAMP + DATP ⇌ 2 DADP in the cytosol. Adenylate kinase (d form), encoded by k141_14_2.
- CMP + CTP ⇌ 2 CDP in the cytosol. Adenylate kinase, encoded by k141_14_2.
- CTP + DCMP ⇌ CDP + DCDP in the cytosol. Adenylate kinase, encoded by k141_14_2.